streptomycin biosynthesis in an organism or community that the file does not name
Subsystem of filtered-Reactions.tbl (DriesClose/Validation-PaRMMoSaHN), a genome-scale metabolic model of an organism or community that the file does not name. It holds 6 reactions and 3 genes.

1. CTP:alpha-D-glucose-1-phosphate cytidylyltransferase, EC 2.7.7.33
   Glucose-1-phosphate + CTP <=> PPi + CDP-glucose  (cytosol)
   Genes: NOEMGP_16890

2. alpha-D-Glucose 1-phosphate 1,6-phosphomutase, EC 5.4.2.2, 2.7.5.1
   Glucose-1-phosphate <=> D-glucose-6-phosphate  (cytosol)
   Genes: NOEMGP_10765

3. D-Ribose 1,5-phosphomutase, EC 5.4.2.7, 2.7.5.6
   Ribose 1-phosphate <=> ribose-5-phosphate  (cytosol)
   Genes: NOEMGP_05600 or NOEMGP_10765

4. alpha-D-Hexose 1-phosphate 1,6-phosphomutase, EC 5.4.2.2, 2.7.5.1
   alpha-D-Hexose 1-phosphate <=> alpha-D-Hexose 6-phosphate  (cytosol)
   Genes: NOEMGP_10765

5. alpha-D-glucose 1,6-phosphomutase, EC 5.4.2.2, 2.7.5.1
   Glucose-1-phosphate <=> beta-D-Glucose 6-phosphate  (cytosol)
   Genes: NOEMGP_10765

6. D-Ribose 1,5-phosphomutase, EC 5.4.2.7, 2.7.5.6
   Ribose 1-phosphate <=> alpha-D-Ribose 5-phosphate  (cytosol)
   Genes: NOEMGP_05600 or NOEMGP_10765

Genes: NOEMGP_16890, NOEMGP_10765, NOEMGP_05600